E_eligens (behzadk/ParaGEM): Arginine and proline metabolism
Organism: an organism or community that the file does not name
24 reactions and 19 genes.
The model file names no subsystems; reactions are grouped by the subsystem or pathway that their identifiers have in BiGG, VMH, KEGG or MetaCyc, so a group may be only a fragment of its pathway.

reaction | equation | compartment | EC | gene rule | PMID
Acetylornithine deacetylase | N2-Acetyl-L-ornithine + H2O => Acetate + Ornithine | cytosol | 3.5.1.16 | - | -
Ornithine carbamoyltransferase | Carbamoyl phosphate + Ornithine <=> L-Citrulline + H+ + Phosphate | cytosol | 2.1.3.3 | ACR72668_1 | -
Argininosuccinate synthase | L-Aspartate + ATP + L-Citrulline => AMP + N(omega)-(L-Arginino)succinate + H+ + Diphosphate | cytosol | 6.3.4.5 | ACR71605_1 | -
Argininosuccinate lyase | N(omega)-(L-Arginino)succinate <=> L-Arginine + Fumarate | cytosol | 4.3.2.1 | ACR72215_1 | -
Arginine decarboxylase | L-Arginine + H+ => Agmatine + CO2 | cytosol | 4.1.1.19 | ACR71060_1 or ACR72419_1 | -
Ornithine Decarboxylase | H+ + Ornithine => CO2 + Putrescine | cytosol | 4.1.1.17 | ACR71060_1 or ACR72419_1 | -
Putrescine Transaminase | 2-Oxoglutarate + Putrescine => 4-Aminobutanal + L-Glutamate | cytosol | 2.6.1.82 | - | -
Aminobutyraldehyde dehydrogenase | 4-Aminobutanal + H2O + NAD+ => 4-Aminobutanoate + 2 H+ + NADH | cytosol | 1.2.1.3 | ACR71443_1 | -
4-aminobutyrate transaminase | 4-Aminobutanoate + 2-Oxoglutarate => L-Glutamate + Succinic semialdehyde | cytosol | 2.6.1.19 | ACR71754_1 | -
N-acetylglutamate synthase | Acetyl-CoA + L-Glutamate => N-Acetyl-L-glutamate + CoA + H+ | cytosol | 2.3.1.1 | ACR71607_1 | -
Acetylglutamate kinase | N-Acetyl-L-glutamate + ATP => N-Acetyl-L-glutamyl 5-phosphate + ADP | cytosol | 2.7.2.8 | ACR71608_1 | -
N-acetyl-g-glutamyl-phosphate reductase | N-Acetyl-L-glutamate 5-semialdehyde + NADP+ + Phosphate <=> N-Acetyl-L-glutamyl 5-phosphate + H+ + NADPH | cytosol | 1.2.1.38 | ACR71606_1 | -
Acetylornithine transaminase | N2-Acetyl-L-ornithine + 2-Oxoglutarate <=> N-Acetyl-L-glutamate 5-semialdehyde + L-Glutamate | cytosol | 2.6.1.11 | ACR71609_1 | -
Glutamate 5-kinase | ATP + L-Glutamate => ADP + L-Glutamate 5-phosphate | cytosol | 2.7.2.11 | ACR71984_1 | -
Glutamate-5-semialdehyde dehydrogenase | L-Glutamate 5-phosphate + H+ + NADPH => L-Glutamate 5-semialdehyde + NADP+ + Phosphate | cytosol | 1.2.1.41 | ACR71988_1 | -
L-glutamate 5-semialdehyde dehydratase (spontaneous) | L-Glutamate 5-semialdehyde => 1-Pyrroline-5-carboxylate + H+ + H2O | cytosol | - | none (spontaneous) | -
Pyrroline-5-carboxylate reductase | 1-Pyrroline-5-carboxylate + 2 H+ + NADPH => NADP+ + L-Proline | cytosol | 1.5.1.2 | ACR72117_1 | -
Pyrroline-5-carboxylate reductase(nadh) | 1-Pyrroline-5-carboxylate + 2 H+ + NADH => NAD+ + L-Proline | cytosol | 1.5.99.8 | ACR72117_1 | -
Succinate-semialdehyde dehydrogenase (NAD) | H2O + NAD+ + Succinic semialdehyde => 2 H+ + NADH + Succinate | cytosol | 1.2.1.24 | ACR72259_1 | -
Spermidine synthase | S-Adenosylmethioninamine + Putrescine => 5-Methylthioadenosine + H+ + Spermidine | cytosol | 2.5.1.16 | ACR72418_1 | -
Methylthioadenosine nucleosidase | 5-Methylthioadenosine + H2O => 5-Methylthio-D-ribose + Adenine | cytosol | 3.2.2.9 | ACR71092_1 | -
Ornithine transaminase | 2-Oxoglutarate + Ornithine => L-Glutamate + L-Glutamate 5-semialdehyde | cytosol | 2.6.1.13 | ACR71609_1 | -
Adenosylmethionine decarboxylase | S-Adenosyl-L-methionine + H+ => S-Adenosylmethioninamine + CO2 | cytosol | 4.1.1.50 | - | -
Carbamoyl-phosphate synthase (glutamine-hydrolysing) | 2 ATP + L-Glutamine + H2O + Bicarbonate => 2 ADP + Carbamoyl phosphate + L-Glutamate + 2 H+ + Phosphate | cytosol | 6.3.5.5 | ACR73555_1 and ACR73556_1 | -